Hyphomicrobium-nitrativorans (paromita98/RECONSTRUCTION-OF-GENOME-SCALE-METABOLIC-MODEL): UMP biosynthesis I
Organism: Hyphomicrobium nitrativorans
11 reactions and 4 genes.

1. hydrogen-carbonate:L-glutamine amido-ligase (ADP-forming, carbamate-phosphorylating) (rxn00414_c0), EC 6.3.5.5, 2.7.2.9
   H2O + 2 ATP + L-Glutamine + H2CO3 => 2 H+ + 2 ADP + Phosphate + L-Glutamate + Carbamoylphosphate  (cytosol)
   Genes: NC_022997_1_2199695_2200861 and NC_022997_1_2202576_2205911

2. Carbamoyl-phosphate:L-aspartate carbamoyltransferase (rxn01018_c0), EC 2.1.3.2
   Carbamoylphosphate + L-Aspartate <=> H+ + Phosphate + N-Carbamoyl-L-aspartate  (cytosol)

3. (S)-Dihydroorotate amidohydrolase (rxn01465_c0), EC 3.5.2.3
   H2O + S-Dihydroorotate <=> H+ + N-Carbamoyl-L-aspartate  (cytosol)

4. rxn07456 (rxn07456_c0), EC 6.3.5.5, 2.7.2.9
   NH3 + 2 ATP + H2CO3 => 2 H+ + 2 ADP + Phosphate + Carbamoylphosphate  (cytosol)
   Genes: NC_022997_1_2199695_2200861 and NC_022997_1_2202576_2205911

5. (S)-dihydroorotate:quinone oxidoreductase (rxn08335_c0), EC 1.3.5.2
   S-Dihydroorotate + Ubiquinone-8 => Orotate + Ubiquinol-8  (cytosol)
   Genes: NC_022997_1_34999_33968

6. Orotidine-5'-phosphate:diphosphate phospho-alpha-D-ribosyl-transferase (rxn01362_c0), EC 2.4.2.10
   PRPP + Orotate => H+ + PPi + Orotidylic acid  (cytosol)

7. orotidine-5'-phosphate carboxy-lyase (UMP-forming) (rxn00710_c0), EC 4.1.1.23
   H+ + Orotidylic acid => CO2 + UMP  (cytosol)
   Genes: NC_022997_1_821387_822058

8. 5-fluorouridine monophosphate:diphosphate phospho-alpha-D-ribosyl-transferase (rxn11759_c0), EC 2.4.2.10
   PRPP + 5-FU => PPi + 5-Fluorouridine monophosphate  (cytosol)

9. dihydroorotate dehydrogenase (rxn13690_c0), EC 1.3.5.2
   S-Dihydroorotate + Menaquinone 7 => Orotate + mql7  (cytosol)
   Genes: NC_022997_1_34999_33968

10. dihydroorotate dehydrogenase (rxn13691_c0), EC 1.3.5.2
   S-Dihydroorotate + methylmenaquinone 7 => Orotate + methymenaquinol 7  (cytosol)
   Genes: NC_022997_1_34999_33968

11. (S)-dihydroorotate:quinone oxidoreductase (rxn14299_c0), EC 1.3.5.2
   S-Dihydroorotate + Chinone => Orotate + Quinol  (cytosol)
   Genes: NC_022997_1_34999_33968

Genes: NC_022997_1_2199695_2200861, NC_022997_1_2202576_2205911, NC_022997_1_821387_822058, NC_022997_1_34999_33968